One subsystem of The Consensus Genome-Scale Metabolic Model of Yeast (hongzhonglu/digital_cell_course), a genome-scale metabolic model of Saccharomyces cerevisiae S288C: 23 reactions and 20 genes.

reaction | equation | compartment | EC | gene rule | PMID
aspartate kinase | ATP + L-aspartate → 4-phospho-L-aspartate + ADP | cytoplasm | 2.7.2.4 | HOM3 | 9315655
aspartate-semialdehyde dehydrogenase | 4-phospho-L-aspartate + H+ + NADPH → L-aspartate 4-semialdehyde + NADP(+) + phosphate | cytoplasm | 1.2.1.11 | HOM2 | 2570346
homoserine dehydrogenase (NADH) | H+ + L-aspartate 4-semialdehyde + NADH → L-homoserine + NAD | cytoplasm | 1.1.1.3 | HOM6 | 8500624, 11341914
homoserine kinase | ATP + L-homoserine → ADP + H+ + O-phospho-L-homoserine | cytoplasm | 2.7.1.39 | THR1 | 8973190
threonine synthase | H2O + O-phospho-L-homoserine → L-threonine + phosphate | cytoplasm | 4.2.3.1 | THR4 | 8082795
homoserine dehydrogenase (NADP) | H+ + L-aspartate 4-semialdehyde + NADPH → L-homoserine + NADP(+) | cytoplasm | 1.1.1.3 | HOM6 | 8500624
L-allo-threonine dehydrogenase | L-allothreonine + NADP(+) ⇌ H+ + L-2-amino-3-oxobutanoate + NADPH | cytoplasm | 1.1.1.381 | ORA1 | 12535615
glycine C-acetyltransferase | CoA + L-2-amino-3-oxobutanoate → acetyl-CoA + L-glycine | cytoplasm | - | - | 3086094
glycine hydroxymethyltransferase | L-serine + THF ⇌ 5,10-methylenetetrahydrofolate + H2O + L-glycine | cytoplasm | 2.1.2.1 | SHM2 | 8852837
L-2-amino-3-oxobutanoate decarboxylation (spontaneous) | H+ + L-2-amino-3-oxobutanoate → aminoacetone + CO2 | cytoplasm | - | - | -
Aminoacetone:oxygen oxidoreductase(deaminating)(flavin-containing) | aminoacetone + H2O + oxygen → ammonium + hydrogen peroxide + methylglyoxal | cytoplasm | - | - | 3086094
L-serine dehydrogenase | L-serine + NADP(+) → H+ + L-alpha-formylglycine + NADPH | cytoplasm | 1.1.1.381 | ORA1 | 12535615
glycine hydroxymethyltransferase | L-serine + THF ⇌ 5,10-methylenetetrahydrofolate + H2O + L-glycine | mitochondrion | 2.1.2.1 | SHM1 | 22672422, 8852837
glycine cleavage system | L-glycine + NAD + THF → 5,10-methylenetetrahydrofolate + ammonium + CO2 + NADH | mitochondrion | 1.4.4.2, 1.8.1.4, 2.1.2.10 | GCV3 and GCV1 and LPD1 and GCV2 | -
glycine-cleavage complex (lipoamide) | dihydrolipoamide + NAD → H+ + lipoamide + NADH | mitochondrion | 1.2.4.2, 1.4.4.2, 1.8.1.4, 2.1.2.10, 2.3.1.61 | (GCV3 and GCV1 and LPD1 and GCV2) or (KGD2 and LPD1 and KGD1) | -
L-threonine deaminase | L-threonine → 2-oxobutanoate + ammonium | mitochondrion | 4.3.1.19 | ILV1 | 3289762
phosphoglycerate dehydrogenase | 3-phosphonato-D-glycerate(3-) + NAD → 3-phospho-hydroxypyruvate + H+ + NADH | cytoplasm | 1.1.1.399, 1.1.1.95 | SER3 or SER33 | 12525494
phosphoserine transaminase | 3-phospho-hydroxypyruvate + L-glutamate → 2-oxoglutarate + 3-phospho-serine | cytoplasm | 2.6.1.52 | SER1 | 8017107
phosphoglycerate dehydrogenase | NAD + 2-hydroxyglutarate ⇌ 2-oxoglutarate + H+ + NADH | cytoplasm | 1.1.1.95 | SER33 or SER3 | -
phosphoserine phosphatase (L-serine) | 3-phospho-serine + H2O → L-serine + phosphate | cytoplasm | 3.1.3.3 | SER2 | 1326413
cystathionine beta-synthase | L-homocysteine + L-serine → H2O + L-cystathionine | cytoplasm | 4.2.1.22 | CYS4 | 10766767
acid phosphatase / phosphotransferase | H2O + O-phospho-L-threonine → L-threonine + phosphate | cytoplasm | 3.1.3.- | - | -
D-O-Phosphoserine phosphohydrolase | H2O + O-phosphonatooxy-D-serine(2-) ⇌ phosphate + D-Serine | cytoplasm | 3.1.3.3 | - | -

Genes: HOM3, HOM2, CYS4, GCV3, GCV1, LPD1, GCV2, SHM2, SHM1, KGD2, KGD1, HOM6, THR1, ORA1, ILV1, SER3, SER33, SER2, SER1, THR4

Subsystem: Glycine, serine and threonine metabolism